Starch and sucrose metabolism in Thermoclostridium stercorarium subsp. stercorarium DSM 8532
Subsystem of KBase model GCF_000331995.1, a genome-scale metabolic model of Thermoclostridium stercorarium subsp. stercorarium DSM 8532. It holds 5 reactions and 8 genes.
The model file names no subsystems; reactions are grouped by the subsystem or pathway that their identifiers have in BiGG, VMH, KEGG or MetaCyc, so a group may be only a fragment of its pathway.

1. maltose glucohydrolase (rxn00022_c0), EC 3.2.1.20
   H2O + Maltose -> 2 D-Glucose  (cytosol)
   Genes: CST_RS00810

2. cellobiose glucohydrolase (rxn00020_c0), EC 3.2.1.21
   H2O + CELB -> 2 beta-D-Glucose  (cytosol)
   Genes: CST_RS01515 and CST_RS01450 and CST_RS05705 and CST_RS01165

3. cellobiose glucohydrolase (rxn00222_c0), EC 3.2.1.21, 3.2.1.74
   H2O + CELB -> 2 D-Glucose  (cytosol)
   Genes: CST_RS01515 and CST_RS01450 and CST_RS05705 and CST_RS01165

4. sucrose:phosphate alpha-D-glucosyltransferase (rxn00577_c0), EC 2.4.1.7
   Phosphate + Sucrose <-> D-Fructose + Glucose-1-phosphate  (cytosol)
   Genes: CST_RS10570

5. ATP:alpha-D-glucose-1-phosphate adenylyltransferase (rxn00695_c0), EC 2.7.7.27
   ATP + Glucose-1-phosphate <-> PPi + ADPglucose  (cytosol)
   Genes: CST_RS09595 and CST_RS09590